Nucleotide Salvage Pathway in an organism or community that the file does not name
Subsystem of SRR9205751.asm1 (Gibbons-Lab/2021_microbiome_course_data), a genome-scale metabolic model of an organism or community that the file does not name. It holds 118 reactions and 58 genes.
The model file names no subsystems; reactions are grouped by the subsystem or pathway that their identifiers have in BiGG, VMH, KEGG or MetaCyc, so a group may be only a fragment of its pathway.

1. 3'-nucleotidase (CMP) (periplasm), EC 3.1.3.6
   3 CMP + H2O → Cytidine + Phosphate  (periplasm)
   Genes: k141_66_141

2. 3'-nucleotidase (AMP) (periplasm), EC 3.1.3.6
   3 AMP + H2O → Adenosine + Phosphate  (periplasm)
   Genes: k141_66_141

3. Adenylate kinase, EC 2.7.4.3
   AMP + ATP ⇌ 2 ADP  (cytosol)
   Genes: k141_49_58

4. Adentylate kinase (GTP), EC 2.7.4.10, 2.7.4.4
   AMP + GTP ⇌ ADP + GDP  (cytosol)
   Genes: k141_49_58

5. Adenylate cyclase, EC 4.6.1.1
   ATP → CAMP + Diphosphate  (cytosol)

6. 3',5'-cyclic-nucleotide phosphodiesterase, EC 3.1.4.17, 3.1.4.53
   CAMP + H2O → AMP + H+  (cytosol)
   Genes: k141_69_70

7. ADPribose diphosphatase, EC 3.6.1.13
   ADPribose + H2O → AMP + 2 H+ + Alpha-D-Ribose 5-phosphate  (cytosol)
   Genes: k141_6_289

8. AMP nucleosidase, EC 3.2.2.4
   AMP + H2O → Adenine + Alpha-D-Ribose 5-phosphate  (cytosol)
   Genes: k141_103_11

9. Adenine phosphoribosyltransferase, EC 2.4.2.7, 2.4.2.8
   Adenine + 5-Phospho-alpha-D-ribose 1-diphosphate → AMP + Diphosphate  (cytosol)
   Genes: k141_28_87 or k141_38_238 or k141_49_59 or k141_90_296

10. Purine-nucleoside phosphorylase (Adenosine), EC 2.4.2.1
   Adenosine + Phosphate ⇌ Adenine + Alpha-D-Ribose 1-phosphate  (cytosol)
   Genes: k141_31_14 or k141_83_74

11. Purine-nucleoside phosphorylase (Deoxyadenosine), EC 2.4.2.1
   Deoxyadenosine + Phosphate ⇌ 2-Deoxy-D-ribose 1-phosphate + Adenine  (cytosol)
   Genes: k141_31_14 or k141_83_74

12. Deoxyuridine phosphorylase, EC 2.4.2.1, 2.4.2.2, 2.4.2.3, 2.4.2.4
   Deoxyuridine + Phosphate ⇌ 2-Deoxy-D-ribose 1-phosphate + Uracil  (cytosol)
   Genes: k141_31_14 or k141_83_74

13. Purine-nucleoside phosphorylase (Deoxyguanosine), EC 2.4.2.1, 2.4.2.4
   Deoxyguanosine + Phosphate ⇌ 2-Deoxy-D-ribose 1-phosphate + Guanine  (cytosol)
   Genes: k141_31_14 or k141_83_74

14. Purine-nucleoside phosphorylase (Deoxyinosine), EC 2.4.2.1, 2.4.2.4
   Deoxyinosine + Phosphate ⇌ 2-Deoxy-D-ribose 1-phosphate + Hypoxanthine  (cytosol)
   Genes: k141_31_14 or k141_83_74

15. Thymidine phosphorylase, EC 2.4.2.2, 2.4.2.4
   Phosphate + Thymidine ⇌ 2-Deoxy-D-ribose 1-phosphate + Thymine  (cytosol)
   Genes: k141_83_74

16. Hypoxanthine phosphoribosyltransferase (Hypoxanthine), EC 2.4.2.8
   Hypoxanthine + 5-Phospho-alpha-D-ribose 1-diphosphate → IMP + Diphosphate  (cytosol)
   Genes: k141_49_59

17. 5'-nucleotidase (IMP), EC 3.1.3.5, 3.1.3.99
   H2O + IMP → Inosine + Phosphate  (cytosol)
   Genes: k141_66_141

18. Purine-nucleoside phosphorylase (Inosine), EC 2.4.2.1, 2.4.2.15
   Inosine + Phosphate ⇌ Hypoxanthine + Alpha-D-Ribose 1-phosphate  (cytosol)
   Genes: k141_31_14 or k141_83_74

19. Purine-nucleoside phosphorylase (Guanosine), EC 2.4.2.1, 2.4.2.15
   Guanosine + Phosphate ⇌ Guanine + Alpha-D-Ribose 1-phosphate  (cytosol)
   Genes: k141_31_14 or k141_83_74

20. Guanine deaminase, EC 3.5.4.3
   Guanine + H2O + H+ → Ammonium + Xanthine  (cytosol)
   Genes: k141_23_38

21. Purine-nucleoside phosphorylase (Xanthosine), EC 2.4.2.-, 2.4.2.1
   Phosphate + Xanthosine ⇌ Alpha-D-Ribose 1-phosphate + Xanthine  (cytosol)
   Genes: k141_83_74

22. Xanthine phosphoribosyltransferase, EC 2.4.2.22, 2.4.2.8
   5-Phospho-alpha-D-ribose 1-diphosphate + Xanthine → Diphosphate + Xanthosine 5'-phosphate  (cytosol)
   Genes: k141_28_87 or k141_49_59

23. 5'-nucleotidase (XMP), EC 3.1.3.5
   H2O + Xanthosine 5'-phosphate → Phosphate + Xanthosine  (cytosol)
   Genes: k141_66_141 or k141_90_57

24. Guanine phosphoribosyltransferase, EC 2.4.2.22, 2.4.2.7, 2.4.2.8
   Guanine + 5-Phospho-alpha-D-ribose 1-diphosphate → GMP + Diphosphate  (cytosol)
   Genes: k141_38_238 or k141_49_59 or k141_90_296

25. Guanylate kinase (GMP:ATP), EC 2.7.4.8
   ATP + GMP ⇌ ADP + GDP  (cytosol)
   Genes: k141_35_12

26. 5'-nucleotidase (GMP), EC 3.1.3.5
   GMP + H2O → Guanosine + Phosphate  (cytosol)
   Genes: k141_66_141 or k141_90_57

27. Dihydrouracil dehydrogenase (NAD), EC 1.3.1.1
   5,6-dihydrouracil + NAD+ ⇌ H+ + NADH + Uracil  (cytosol)
   Genes: k141_27_78

28. Uracil phosphoribosyltransferase, EC 2.4.2.9
   5-Phospho-alpha-D-ribose 1-diphosphate + Uracil → Diphosphate + UMP  (cytosol)
   Genes: k141_6_358

29. 5'-nucleotidase (UMP), EC 3.1.3.5
   H2O + UMP → Phosphate + Uridine  (cytosol)
   Genes: k141_66_141 or k141_90_57

30. Uridine kinase  ATPUridine, EC 2.7.1.213, 2.7.1.48
   ATP + Uridine → ADP + H+ + UMP  (cytosol)
   Genes: k141_16_10 or k141_90_86

31. UMP kinase, EC 2.7.4.14, 2.7.4.22, 2.7.4.4
   ATP + UMP ⇌ ADP + UDP  (cytosol)
   Genes: k141_27_80 or k141_35_126 or k141_93_97 or (k141_35_126 and k141_93_97)

32. Uridine kinase (GTP:Uridine), EC 2.7.1.48
   GTP + Uridine → GDP + H+ + UMP  (cytosol)
   Genes: k141_16_10 or k141_90_86

33. Ap4A synthetase, EC 2.7.7
   2 ATP + H+ → P1,P4-Bis(5'-adenosyl) tetraphosphate + Diphosphate  (cytosol)
   Genes: k141_88_167 or k141_93_284

34. Ap4A hydrolase, EC 3.6.1.41
   P1,P4-Bis(5'-adenosyl) tetraphosphate + H2O → 2 ADP + 2 H+  (cytosol)

35. ATP amine hydrolysis (spontaneous), EC 3.5.4.17, 3.5.4.18
   ATP + H2O + H+ → ITP + Ammonium  (cytosol)
   Genes: none (spontaneous)

36. Adentylate kinase (ITP)
   AMP + ITP ⇌ ADP + IDP  (cytosol)
   Genes: k141_49_58

37. Nucleoside-triphosphatase (ITP), EC 3.6.1.5
   H2O + ITP → H+ + IDP + Phosphate  (cytosol)
   Genes: k141_93_87

38. Nucleoside triphosphate pyrophosphorylase (itp), EC 3.6.1.-, 3.6.1.8, 3.6.1.9
   H2O + ITP → H+ + IMP + Diphosphate  (cytosol)
   Genes: k141_76_32 or k141_90_150

39. Cytosine deaminase, EC 3.5.4.1
   Cytosine + H2O + H+ → Ammonium + Uracil  (cytosol)
   Genes: k141_93_105

40. Cytidylate kinase (CMP), EC 2.7.4.14, 2.7.4.25
   ATP + CMP ⇌ ADP + CDP  (cytosol)
   Genes: k141_27_80 or k141_35_126

41. Nucleoside-diphosphate kinase (ATP:CDP), EC 2.7.4.6
   ATP + CDP ⇌ ADP + CTP  (cytosol)
   Genes: k141_49_58 or k141_66_239

42. Nucleoside-triphosphatase (CTP), EC 3.6.1.15, 3.6.1.5
   CTP + H2O → CDP + H+ + Phosphate  (cytosol)
   Genes: k141_93_87

43. Pyruvate kinase(4), EC 2.7.1.40
   CDP + H+ + Phosphoenolpyruvate → CTP + Pyruvate  (cytosol)
   Genes: k141_6_238

44. Nucleoside triphosphate pyrophosphorylase (ctp), EC 3.6.1.65, 3.6.1.8, 3.6.1.9
   CTP + H2O → CMP + H+ + Diphosphate  (cytosol)
   Genes: k141_66_171 or k141_76_32

45. Ribonucleoside triphosphate reductase  CTP, EC 1.17.4.2
   CTP + Reduced thioredoxin → DCTP + H2O + Oxidized thioredoxin  (cytosol)
   Genes: k141_35_28 or k141_93_120

46. DCTP deaminase, EC 3.5.4.13
   DCTP + H2O + H+ → DUTP + Ammonium  (cytosol)
   Genes: k141_27_94

47. DUTP diphosphatase, EC 3.6.1.-, 3.6.1.23, 3.6.1.9
   DUTP + H2O → DUMP + H+ + Diphosphate  (cytosol)
   Genes: k141_110_120 or k141_76_32

48. 5'-nucleotidase (dUMP), EC 3.1.3.5, 3.1.3.89
   DUMP + H2O → Deoxyuridine + Phosphate  (cytosol)
   Genes: k141_66_141 or k141_90_57

49. Deoxyuridine kinase (ATP:Deoxyuridine), EC 2.7.1.145, 2.7.1.21
   ATP + Deoxyuridine → ADP + DUMP + H+  (cytosol)
   Genes: k141_93_62

50. Thymidylate synthase, EC 2.1.1.45
   DUMP + 5,10-Methylenetetrahydrofolate → 7,8-Dihydrofolate + DTMP  (cytosol)
   Genes: k141_35_105

51. DTMP kinase, EC 2.7.4.12, 2.7.4.13, 2.7.4.9
   ATP + DTMP ⇌ ADP + DTDP  (cytosol)

52. Nucleoside-diphosphate kinase (ATP:dTDP), EC 2.7.4.6
   ATP + DTDP ⇌ ADP + DTTP  (cytosol)
   Genes: k141_49_58 or k141_66_239

53. Nucleoside triphosphate pyrophosphorylase (dttp), EC 3.6.1.19, 3.6.1.9
   DTTP + H2O → DTMP + H+ + Diphosphate  (cytosol)
   Genes: k141_117_53 or k141_76_32

54. 5'-nucleotidase (dTMP), EC 3.1.3.35, 3.1.3.5, 3.1.3.89
   DTMP + H2O → Phosphate + Thymidine  (cytosol)
   Genes: k141_66_141 or k141_90_57

55. Thymidine kinase (ATP:thymidine), EC 2.7.1.145, 2.7.1.21
   ATP + Thymidine → ADP + DTMP + H+  (cytosol)
   Genes: k141_93_62

56. Uridylate kinase (dUMP), EC 2.7.4.13, 2.7.4.4, 2.7.4.9
   ATP + DUMP ⇌ ADP + DUDP  (cytosol)
   Genes: k141_35_126 or k141_93_97

57. Nucleoside-diphosphate kinase (ATP:dUDP), EC 2.7.4.6
   ATP + DUDP ⇌ ADP + DUTP  (cytosol)
   Genes: k141_49_58 or k141_66_239

58. Nucleoside-diphosphate kinase (ATP:dCDP), EC 2.7.4.6
   ATP + DCDP ⇌ ADP + DCTP  (cytosol)
   Genes: k141_49_58 or k141_66_239

59. Nucleoside triphosphate pyrophosphorylase (dctp), EC 3.6.1.12, 3.6.1.65, 3.6.1.9
   DCTP + H2O → DCMP + H+ + Diphosphate  (cytosol)
   Genes: k141_66_171 or k141_76_32

60. Cytidylate kinase (dCMP), EC 2.7.4.13, 2.7.4.14, 2.7.4.25
   ATP + DCMP ⇌ ADP + DCDP  (cytosol)
   Genes: k141_35_126

61. 5'-nucleotidase (dCMP), EC 3.1.3.5, 3.1.3.89
   DCMP + H2O → Deoxycytidine + Phosphate  (cytosol)
   Genes: k141_66_141 or k141_90_57

62. Deoxycytidine deaminase, EC 3.5.4.5
   Deoxycytidine + H2O + H+ → Deoxyuridine + Ammonium  (cytosol)
   Genes: k141_27_94

63. Ribonucleoside-triphosphate reductase (CTP) (flavodoxin)
   CTP + Flavodoxin (reduced) - obsolete → DCTP + Flavodoxin (oxidized) - obsolete + H2O  (cytosol)
   Genes: k141_35_28 or (k141_23_33 and k141_35_28) or (k141_35_28 and k141_88_71)

64. Ribonucleoside-diphosphate reductase (CDP), EC 1.17.4.1
   CDP + Reduced thioredoxin → DCDP + H2O + Oxidized thioredoxin  (cytosol)
   Genes: k141_16_47 or k141_30_44 or k141_88_10 or k141_93_120 or k141_93_179 or (k141_16_47 and k141_30_44) or (k141_30_44 and k141_93_120)

65. Diguanylate cyclase
   2 GTP → Cyclic diguanosine monophosphate + 2 Diphosphate  (cytosol)
   Genes: k141_61_2 or k141_77_11 or k141_82_44 or k141_88_281 or k141_88_78

66. GTP diphosphohydrolase, EC 3.6.1.5
   GTP + 2 H2O → GMP + 2 H+ + 2 Phosphate  (cytosol)
   Genes: k141_66_146

67. GTP amine hydrolysis (spontaneous)
   GTP + H2O + H+ → Ammonium + XTP  (cytosol)
   Genes: none (spontaneous)

68. Nucleoside triphosphate pyrophosphorylase (xtp), EC 3.6.1.-, 3.6.1.66
   H2O + XTP → H+ + Diphosphate + Xanthosine 5'-phosphate  (cytosol)
   Genes: k141_76_32 or k141_90_150

69. Guanylate cyclase, EC 4.6.1.1, 4.6.1.2
   GTP → 3',5'-Cyclic GMP + Diphosphate  (cytosol)
   Genes: k141_88_78

70. 3',5'-cyclic-nucleotide phosphodiesterase, EC 3.1.4.17, 3.1.4.35
   3',5'-Cyclic GMP + H2O → GMP + H+  (cytosol)
   Genes: k141_69_70

71. Linear diguanylate phosphodiesterase
   5-Phosphoguanylyl(3->5)guanosine + H2O → 2 GMP + H+  (cytosol)

72. Nucleoside-diphosphate kinase (ATP:GDP), EC 2.7.4.6
   ATP + GDP ⇌ ADP + GTP  (cytosol)
   Genes: k141_49_58 or k141_66_239

73. Nucleoside-diphosphate kinase (ATP:UDP), EC 2.7.4.6
   ATP + UDP ⇌ ADP + UTP  (cytosol)
   Genes: k141_49_58 or k141_66_239

74. Nucleoside triphosphate pyrophosphorylase (utp), EC 3.6.1.8, 3.6.1.9
   H2O + UTP → H+ + Diphosphate + UMP  (cytosol)
   Genes: k141_117_53 or k141_76_32

75. Ribonucleoside triphosphate reductase  UTP, EC 1.17.4.2
   Reduced thioredoxin + UTP → DUTP + H2O + Oxidized thioredoxin  (cytosol)
   Genes: k141_35_28 or k141_93_120

76. Ribonucleoside-triphosphate reductase (UTP) (flavodoxin)
   Flavodoxin (reduced) - obsolete + UTP → DUTP + Flavodoxin (oxidized) - obsolete + H2O  (cytosol)
   Genes: k141_35_28 or (k141_23_33 and k141_35_28) or (k141_35_28 and k141_88_71)

77. Nicotinate-nucleotide adenylyltransferase, EC 2.7.7.1, 2.7.7.18
   ATP + H+ + Nicotinate D-ribonucleotide ⇌ Deamino-NAD+ + Diphosphate  (cytosol)
   Genes: k141_35_11

78. 5'-nucleotidase (XMP), EC 3.1.3.5
   H2O + Xanthosine 5'-phosphate → Phosphate + Xanthosine  (periplasm)
   Genes: k141_90_57

79. 5'-nucleotidase (dIMP) (periplasm)
   DIMP C10H12N4O7P + H2O → Deoxyinosine + Phosphate  (periplasm)
   Genes: k141_90_57

80. 5'-nucleotidase (dUMP), EC 3.1.3.5, 3.1.3.89
   DUMP + H2O → Deoxyuridine + Phosphate  (periplasm)
   Genes: k141_90_57

81. 5'-nucleotidase (UMP), EC 3.1.3.5
   H2O + UMP → Phosphate + Uridine  (periplasm)
   Genes: k141_90_57

82. 5'-nucleotidase (dCMP), EC 3.1.3.5, 3.1.3.89
   DCMP + H2O → Deoxycytidine + Phosphate  (periplasm)
   Genes: k141_90_57

83. 5'-nucleotidase (CMP), EC 3.1.3.5, 3.1.3.91
   CMP + H2O → Cytidine + Phosphate  (cytosol)
   Genes: k141_66_141 or k141_90_57

84. ATP:cytidine 5'-phosphotransferase, EC 2.7.1.213, 2.7.1.48
   ATP + Cytidine → ADP + CMP + H+  (cytosol)
   Genes: k141_16_10 or k141_90_86

85. Cytidine kinase (GTP), EC 2.7.1.213, 2.7.1.48
   Cytidine + GTP → CMP + GDP + H+  (cytosol)
   Genes: k141_16_10 or k141_90_86

86. 5'-nucleotidase (dTMP), EC 3.1.3.35, 3.1.3.5, 3.1.3.89
   DTMP + H2O → Phosphate + Thymidine  (periplasm)
   Genes: k141_90_57

87. 5'-nucleotidase (dAMP), EC 3.1.3.5, 3.1.3.89
   DAMP + H2O → Deoxyadenosine + Phosphate  (periplasm)
   Genes: k141_90_57

88. 5'-nucleotidase (AMP), EC 3.1.3.5
   AMP + H2O → Adenosine + Phosphate  (cytosol)
   Genes: k141_66_141 or k141_90_57

89. Adenosine deaminase, EC 3.5.4.4
   Adenosine + H2O + H+ → Inosine + Ammonium  (cytosol)
   Genes: k141_93_105

90. Adenosine kinase, EC 2.7.1.20, 2.7.1.74
   Adenosine + ATP → ADP + AMP + H+  (cytosol)
   Genes: k141_49_58 or k141_6_348

91. 5'-nucleotidase (dGMP), EC 3.1.3.5, 3.1.3.89
   DGMP + H2O → Deoxyguanosine + Phosphate  (periplasm)
   Genes: k141_90_57

92. Nucleoside-triphosphatase (GTP), EC 3.6.1.15, 3.6.1.5, 3.6.5.1, 3.6.5.2, 3.6.5.3, 3.6.5.4, 3.6.5.5, 3.6.5.6
   GTP + H2O → GDP + H+ + Phosphate  (cytosol)
   Genes: k141_110_66 or k141_29_31 or k141_66_126 or k141_93_80 or k141_93_87 or (k141_29_19 and k141_29_31 and k141_90_150 and k141_93_157)

93. Nucleoside triphosphate pyrophosphorylase (gtp), EC 3.6.1.-, 3.6.1.8, 3.6.1.9
   GTP + H2O → GMP + H+ + Diphosphate  (cytosol)
   Genes: k141_6_289 or k141_76_32

94. Nucleoside triphosphate pyrophosphorylase (atp), EC 3.6.1.8, 3.6.1.9
   ATP + H2O → AMP + H+ + Diphosphate  (cytosol)
   Genes: k141_76_32

95. Nucleoside triphosphate tripolyhydrolase
   GTP + H2O → Guanosine + Inorganic triphosphate  (cytosol)
   Genes: k141_110_119

96. Pyruvate kinase(2), EC 2.7.1.40
   H+ + Phosphoenolpyruvate + UDP → Pyruvate + UTP  (cytosol)
   Genes: k141_6_238

97. Pyruvate kinase(3), EC 2.7.1.40
   GDP + H+ + Phosphoenolpyruvate → GTP + Pyruvate  (cytosol)
   Genes: k141_6_238

98. Ribonucleoside-diphosphate reductase (ADP), EC 1.17.4.1
   ADP + Reduced thioredoxin → DADP + H2O + Oxidized thioredoxin  (cytosol)
   Genes: k141_16_47 or k141_30_44 or k141_88_10 or k141_93_120 or k141_93_179 or (k141_16_47 and k141_30_44) or (k141_30_44 and k141_93_120)

99. Deoxyadenylate kinase, EC 2.7.4.11, 2.7.4.13, 2.7.4.3
   ATP + DAMP ⇌ ADP + DADP  (cytosol)
   Genes: k141_49_58

100. Nucleoside-diphosphate kinase (ATP:dADP), EC 2.7.4.6
   ATP + DADP ⇌ ADP + DATP  (cytosol)
   Genes: k141_49_58 or k141_66_239

101. DATP amine hydrolysis (spontaneous)
   DATP + H2O + H+ → DITP(4-) + Ammonium  (cytosol)
   Genes: none (spontaneous)

102. Nucleoside-triphosphatase (dITP)
   DITP(4-) + H2O → DIDP; 2'-deoxyinosine-5'-diphosphate(3-) + H+ + Phosphate  (cytosol)
   Genes: k141_90_150

103. Nucleoside triphosphate pyrophosphorylase (ditp), EC 3.6.1.-, 3.6.1.66
   DITP(4-) + H2O → DIMP C10H12N4O7P + H+ + Diphosphate  (cytosol)
   Genes: k141_76_32 or k141_90_150

104. 5'-nucleotidase (dIMP)
   DIMP C10H12N4O7P + H2O → Deoxyinosine + Phosphate  (cytosol)
   Genes: k141_66_141

105. Nucleoside triphosphate pyrophosphorylase (datp), EC 3.6.1.19, 3.6.1.9
   DATP + H2O → DAMP + H+ + Diphosphate  (cytosol)
   Genes: k141_76_32

106. 5'-nucleotidase (dAMP), EC 3.1.3.5, 3.1.3.89
   DAMP + H2O → Deoxyadenosine + Phosphate  (cytosol)
   Genes: k141_66_141 or k141_90_57

107. Deoxyadenosine deaminase, EC 3.5.4.4
   Deoxyadenosine + H2O + H+ → Deoxyinosine + Ammonium  (cytosol)
   Genes: k141_93_105

108. Ribonucleoside-diphosphate reductase (GDP), EC 1.17.4.1
   GDP + Reduced thioredoxin → DGDP + H2O + Oxidized thioredoxin  (cytosol)
   Genes: k141_16_47 or k141_30_44 or k141_88_10 or k141_93_120 or k141_93_179 or (k141_16_47 and k141_30_44) or (k141_30_44 and k141_93_120)

109. Deoxyguanylate kinase (dGMP:ATP), EC 2.7.4.12, 2.7.4.13, 2.7.4.8
   ATP + DGMP ⇌ ADP + DGDP  (cytosol)
   Genes: k141_35_12

110. Nucleoside-diphosphate kinase (ATP:dGDP), EC 2.7.4.6
   ATP + DGDP ⇌ ADP + DGTP  (cytosol)
   Genes: k141_49_58 or k141_66_239

111. Nucleoside triphosphate pyrophosphorylase (dgtp), EC 3.6.1.-, 3.6.1.19, 3.6.1.9
   DGTP + H2O → DGMP + H+ + Diphosphate  (cytosol)
   Genes: k141_6_289 or k141_76_32

112. 5'-nucleotidase (dGMP), EC 3.1.3.5, 3.1.3.89
   DGMP + H2O → Deoxyguanosine + Phosphate  (cytosol)
   Genes: k141_66_141 or k141_90_57

113. Nucleoside triphosphate tripolyhydrolase, EC 3.1.5.1
   DGTP + H2O → Deoxyguanosine + Inorganic triphosphate  (cytosol)
   Genes: k141_110_119

114. Ribonucleoside-diphosphate reductase (UDP), EC 1.17.4.1
   Reduced thioredoxin + UDP → DUDP + H2O + Oxidized thioredoxin  (cytosol)
   Genes: k141_16_47 or k141_30_44 or k141_88_10 or k141_93_120 or k141_93_179 or (k141_16_47 and k141_30_44) or (k141_30_44 and k141_93_120)

115. Ribonucleoside triphosphate reductase  ATP, EC 1.17.4.2
   ATP + Reduced thioredoxin → DATP + H2O + Oxidized thioredoxin  (cytosol)
   Genes: k141_35_28 or k141_93_120

116. Ribonucleoside-triphosphate reductase (ATP) (flavodoxin)
   ATP + Flavodoxin (reduced) - obsolete → DATP + Flavodoxin (oxidized) - obsolete + H2O  (cytosol)
   Genes: k141_35_28 or (k141_23_33 and k141_35_28) or (k141_35_28 and k141_88_71)

117. Ribonucleoside triphosphate reductase  GTP, EC 1.17.4.2
   GTP + Reduced thioredoxin → DGTP + H2O + Oxidized thioredoxin  (cytosol)
   Genes: k141_35_28 or k141_93_120

118. Ribonucleoside-triphosphate reductase (GTP) (flavodoxin)
   Flavodoxin (reduced) - obsolete + GTP → DGTP + Flavodoxin (oxidized) - obsolete + H2O  (cytosol)
   Genes: k141_35_28 or (k141_23_33 and k141_35_28) or (k141_35_28 and k141_88_71)